One subsystem of 2702.509 (emmamglass/bacterialvaginosis_interactions), a genome-scale metabolic model of Gardnerella vaginalis: 3 reactions and 3 genes.
The model file names no subsystems; reactions are grouped by the subsystem or pathway that their identifiers have in BiGG, VMH, KEGG or MetaCyc, so a group may be only a fragment of its pathway.
The model names genes by KEGG entries, such as emt:CPZ25_004365. These are probably homologs, not this organism's own genes.

1. 5,10-methylenetetrahydromethanopterin:glycine hydroxymethyltransferase, EC 2.1.2.-, 2.1.2.1
   H4MPT + L-Serine <=> 5,10-Methylenetetrahydromethanopterin + H2O + Glycine  (cytosol)
   Genes: emt:CPZ25_004365

2. Fructose-Bisphosphate Aldolase, Putative, EC 4.1.2.13
   Glycerone-phosphate + Glyceraldehyde3-phosphate <=> D-fructose-1,6-bisphosphate  (cytosol)
   Genes: gva:HMPREF0424_0114

3. carbon-monoxide,water:ferredoxin oxidoreductase, EC 1.2.7.4
   Reducedferredoxin + CO2 + 3 H+ <=> CO + Oxidizedferredoxin + H2O  (cytosol)
   Genes: cthm:CFE_0172

Subsystem: Methane metabolism